Prevotella_corporis_DSM_18810 (opencobra/cobratoolbox): Glycerophospholipid metabolism
Organism: Prevotella corporis DSM 18810 = JCM 8529
92 reactions and 11 genes.

1. 1-tetradecanoyl-sn-glycerol 3-phosphate O-acyltransferase (n-C12:0), EC 2.3.1.51
   Dodecanoyl-ACP (n-C12:0ACP) + 1-acyl-sn-glycerol 3-phosphate(2-) => acyl carrier protein + 1,2-didodecanoyl-sn-glycerol 3-phosphate  (cytosol)
   Genes: g.207237.CDS.2007

2. 2-methylbutanoyl-CoA[acyl-carrier-protein] transferase
   2-methylbutanoyl-CoA(4-) + acyl carrier protein <=> CoA + 2-methylbutanoyl-ACP,2-methylbutyryl-ACP  (cytosol)
   Genes: g.207237.CDS.1509

3. 14-methyl-hexa-decanoyl-ACP[acyl-carrier-protein] transferase
   CoA + 14-methyl-hexa-decanoyl-ACP <=> acyl carrier protein + fa12coa,Anteiso-C17:0 CoA Anteisoheptadecanoyl-CoA  (cytosol)
   Genes: g.207237.CDS.1509

4. 12-methyl-tetra-decanoyl-ACP[acyl-carrier-protein] transferase
   CoA + 12-methyl-tetra-decanoyl-ACP <=> acyl carrier protein + fa4coa,Anteiso-C15:0 CoA Anteisopentadecanoyl-CoA  (cytosol)
   Genes: g.207237.CDS.1509

5. 2-methylpropionyl-CoA[acyl-carrier-protein] transferase
   acyl carrier protein + isobutyryl-CoA(4-) <=> CoA + 2-methylpropionyl-ACP,isobutyryl-ACP  (cytosol)
   Genes: g.207237.CDS.1509

6. 14-methyl-pentadecanoyl-ACP[acyl-carrier-protein] transferase
   CoA + 14-methyl-pentadecanoyl-ACP <=> acyl carrier protein + fa6coa,Iso-C16:0 CoA Isohexadecanoyl-CoA  (cytosol)
   Genes: g.207237.CDS.1509

7. 15-methyl-hexa-decanoyl-ACP[acyl-carrier-protein] transferase
   CoA + 15-methyl-hexa-decanoyl-ACP <=> acyl carrier protein + fa11coa, Iso-C17:0 CoA Isoheptadecanoyl-CoA  (cytosol)
   Genes: g.207237.CDS.1509

8. 13-methyl-tetra-decanoyl-ACP[acyl-carrier-protein] transferase
   CoA + 13-methyl-tetra-decanoyl-ACP <=> acyl carrier protein + fa3coa,Iso-C15:0 CoA Isopentadecanoyl-CoA  (cytosol)
   Genes: g.207237.CDS.1509

9. 12-methyl-tridecanoyl-ACP[acyl-carrier-protein] transferase
   CoA + 12-methyl-tridecanoyl-ACP <=> acyl carrier protein + fa1coa,Iso-C14:0 CoA Isotetradecanoyl-CoA  (cytosol)
   Genes: g.207237.CDS.1509

10. 3-methylbutanoyl-CoA[acyl-carrier-protein] transferase
   acyl carrier protein + Isovaleryl-CoA <=> CoA + 3-methylbutanoyl-ACP,isovaleryl-ACP  (cytosol)
   Genes: g.207237.CDS.1509

11. hexadecanoyl-ACP[acyl-carrier-protein] transferase
   CoA + Palmitoyl-ACP (n-C16:0ACP) <=> acyl carrier protein + Palmitoyl-CoA (n-C16:0CoA)  (cytosol)
   Genes: g.207237.CDS.1509

12. stearyl-ACP[acyl-carrier-protein] transferase
   CoA + Octadecanoyl-ACP (n-C18:0ACP) <=> acyl carrier protein + Stearoyl-CoA (n-C18:0CoA)  (cytosol)
   Genes: g.207237.CDS.1509

13. tetradecanoyl-ACP[acyl-carrier-protein] transferase
   CoA + Myristoyl-ACP (n-C14:0ACP) <=> acyl carrier protein + Tetradecanoyl-CoA (n-C14:0CoA)  (cytosol)
   Genes: g.207237.CDS.1509

14. myristoyl-1-acylglycerol-3-phosphate O-acyltransferase
   1-tetradecanoyl-sn-glycerol 3-phosphate + Tetradecanoyl-CoA (n-C14:0CoA) => CoA + 1,2-ditetradecanoyl-sn-glycerol 3-phosphate  (cytosol)
   Genes: g.207237.CDS.2007

15. CDP-diacylglycerol synthetase (n-C14:0), EC 2.7.7.41
   H+ + 1,2-ditetradecanoyl-sn-glycerol 3-phosphate + CTP => Diphosphate + CDP-1,2-ditetradecanoylglycerol  (cytosol)
   Genes: g.207237.CDS.482

16. Phosphatidylserine syntase (n-C14:0)
   L-serine + CDP-1,2-ditetradecanoylglycerol => H+ + CMP + phosphatidylserine (ditetradecanoyl, n-C14:0)  (cytosol)
   Genes: g.207237.CDS.2504

17. Phosphatidylserine decarboxylase (n-C14:0)
   H+ + phosphatidylserine (ditetradecanoyl, n-C14:0) => CO2 + phosphatidylethanolamine (ditetradecanoyl, n-C14:0)  (cytosol)
   Genes: g.207237.CDS.2519

18. stearoyl-1-acylglycerol-3-phosphate O-acyltransferase
   Stearoyl-CoA (n-C18:0CoA) + 1-octadecanoyl-sn-glycerol 3-phosphate => CoA + 1,2-dioctadecanoyl-sn-glycerol 3-phosphate  (cytosol)
   Genes: g.207237.CDS.2007

19. CDP-diacylglycerol synthetase (n-C18:0), EC 2.7.7.41
   H+ + 1,2-dioctadecanoyl-sn-glycerol 3-phosphate + CTP => Diphosphate + CDP-1,2-dioctadecanoylglycerol  (cytosol)
   Genes: g.207237.CDS.482

20. Phosphatidylglycerol synthase (n-C18:0), EC 2.7.8.5
   CDP-1,2-dioctadecanoylglycerol + Glycerol 3-phosphate => H+ + CMP + Phosphatidylglycerophosphate (dioctadecanoyl, n-C18:0)  (cytosol)
   Genes: unknown gene

21. phosphatidylglycerol phosphate phosphatase (n-C18:0), EC 3.1.3.27
   H2O + Phosphatidylglycerophosphate (dioctadecanoyl, n-C18:0) => phosphate + Phosphatidylglycerol (dioctadecanoyl, n-C18:0)  (cytosol)
   Genes: unknown gene

22. stearoyl-cardiolipin synthase
   2 Phosphatidylglycerol (dioctadecanoyl, n-C18:0) <=> Glycerol + cardiolipin (tetraoctadecanoyl, n-C18:0)  (cytosol)
   Genes: g.207237.CDS.960 or g.207237.CDS.1707

23. myristoyl-cardiolipin synthase
   2 Phosphatidylglycerol (ditetradecanoyl, n-C14:0) <=> Glycerol + cardiolipin (tetratetradecanoyl, n-C14:0)  (cytosol)
   Genes: g.207237.CDS.1707 or g.207237.CDS.960

24. palmitoyl-cardiolipin synthase
   2 Phosphatidylglycerol (dihexadecanoyl, n-C16:0) <=> Glycerol + cardiolipin (tetrahexadecanoyl, n-C16:0)  (cytosol)
   Genes: g.207237.CDS.960 or g.207237.CDS.1707

25. anteisopentadecanoyl-cardiolipin synthase
   2 Phosphatidylglycerol (12-methyl-tetradecanoyl, anteiso-C15) <=> Glycerol + cardiolipin (12-methyl-tetradecanoyl, anteiso-C15)  (cytosol)
   Genes: g.207237.CDS.1707 or g.207237.CDS.960

26. anteisoheptadecanoyl-cardiolipin synthase
   2 Phosphatidylglycerol (14-methyl-hexadecanoyl, anteiso-C17) <=> Glycerol + cardiolipin (14-methyl-hexadecanoyl, anteiso-C17)  (cytosol)
   Genes: g.207237.CDS.1707 or g.207237.CDS.960

27. isotetradecanoyl-cardiolipin synthase
   2 Phosphatidylglycerol (12-methyltridecanoyl, iso-C14) <=> Glycerol + cardiolipin (12-methyl-tridecanoyl, iso-C14)  (cytosol)
   Genes: g.207237.CDS.960 or g.207237.CDS.1707

28. isopentadecanoyl-cardiolipin synthase
   2 Phosphatidylglycerol (13-methyltetradecanoyl, iso-C15) <=> Glycerol + cardiolipin (13-methyl-tetradecanoyl, iso-C15)  (cytosol)
   Genes: g.207237.CDS.1707 or g.207237.CDS.960

29. isohexadecanoyl-cardiolipin synthase
   2 Phosphatidylglycerol (14-methylpentadecanoyl, iso-C16) <=> Glycerol + cardiolipin (14-methyl-pentadecanoyl, iso-C16)  (cytosol)
   Genes: g.207237.CDS.1707 or g.207237.CDS.960

30. isoheptadecanoyl-cardiolipin synthase
   2 Phosphatidylglycerol (15-methyl-hexadecanoyl, iso-C17) <=> Glycerol + cardiolipin (15-methyl-hexadecanoyl, iso-C17)  (cytosol)
   Genes: g.207237.CDS.1707 or g.207237.CDS.960

31. Phosphatidylserine syntase (n-C18:0), EC 2.7.8.8
   L-serine + CDP-1,2-dioctadecanoylglycerol => H+ + CMP + phosphatidylserine (dioctadecanoyl, n-C18:0)  (cytosol)
   Genes: g.207237.CDS.2504

32. Phosphatidylserine decarboxylase (n-C18:0), EC 4.1.1.65
   H+ + phosphatidylserine (dioctadecanoyl, n-C18:0) => CO2 + phosphatidylethanolamine (dioctadecanoyl, n-C18:0)  (cytosol)
   Genes: g.207237.CDS.2519

33. palmitoyl-1-acylglycerol-3-phosphate O-acyltransferase
   Palmitoyl-CoA (n-C16:0CoA) + 1-hexadecanoyl-sn-glycerol 3-phosphate => CoA + 1,2-dihexadecanoyl-sn-glycerol 3-phosphate  (cytosol)
   Genes: g.207237.CDS.2007

34. CDP-diacylglycerol synthetase (n-C16:0), EC 2.7.7.41
   H+ + 1,2-dihexadecanoyl-sn-glycerol 3-phosphate + CTP => Diphosphate + CDP-1,2-dihexadecanoylglycerol  (cytosol)
   Genes: g.207237.CDS.482

35. Phosphatidylserine syntase (n-C16:0), EC 2.7.8.8
   L-serine + CDP-1,2-dihexadecanoylglycerol => H+ + CMP + phosphatidylserine (dihexadecanoyl, n-C16:0)  (cytosol)
   Genes: g.207237.CDS.2504

36. Phosphatidylserine decarboxylase (n-C16:0), EC 4.1.1.65
   H+ + phosphatidylserine (dihexadecanoyl, n-C16:0) => CO2 + phosphatidylethanolamine (dihexadecanoyl, n-C16:0)  (cytosol)
   Genes: g.207237.CDS.2519

37. isotetradecanoyl-1-acylglycerol-3-phosphate O-acyltransferase
   fa1coa,Iso-C14:0 CoA Isotetradecanoyl-CoA + 1-isotetradecanoyl-sn-glycerol 3-phosphate (12-methyl-tridecanoyl, iso-C14) => H+ + CoA + 1,2-diisotetradecanoyl-sn-glycerol 3-phosphate (12-methyl-tridecanoyl, iso-C14)  (cytosol)
   Genes: g.207237.CDS.2007

38. isotetradecanoyl-phosphatidate cytidylyltransferase
   H+ + 1,2-diisotetradecanoyl-sn-glycerol 3-phosphate (12-methyl-tridecanoyl, iso-C14) + CTP => Diphosphate + CDP-1,2-diisotetradecanoylglycerol (12-methyl-tridecanoyl, iso-C14)  (cytosol)
   Genes: g.207237.CDS.482

39. isotetradecanoyl-CDPdiacylglycerol-serine O-phosphatidyltransferase
   L-serine + CDP-1,2-diisotetradecanoylglycerol (12-methyl-tridecanoyl, iso-C14) => H+ + CMP + Phosphatidylserine (12-methyl-tridecanoyl, iso-C14)  (cytosol)
   Genes: g.207237.CDS.2504

40. isotetradecanoyl-phosphatidylserine decarboxylase
   H+ + Phosphatidylserine (12-methyl-tridecanoyl, iso-C14) => CO2 + Phosphatidylethanolamine (12-methyl-tridecanoyl, iso-C14)  (cytosol)
   Genes: g.207237.CDS.2519

41. isopentadecanoyl-1-acylglycerol-3-phosphate O-acyltransferase
   fa3coa,Iso-C15:0 CoA Isopentadecanoyl-CoA + 1-isopentadecanoyl-sn-glycerol 3-phosphate (13-methyl-tetradecanoyl, iso-C15) => H+ + CoA + 1,2-diisopentadecanoyl-sn-glycerol 3-phosphate (13-methyl-tetradecanoyl, iso-C15)  (cytosol)
   Genes: g.207237.CDS.2007

42. isopentadecanoyl-phosphatidate cytidylyltransferase
   H+ + 1,2-diisopentadecanoyl-sn-glycerol 3-phosphate (13-methyl-tetradecanoyl, iso-C15) + CTP => Diphosphate + CDP-1,2-diisopentadecanoylglycerol (13-methyl-tetradecanoyl, iso-C15)  (cytosol)
   Genes: g.207237.CDS.482

43. isopentadecanoyl-CDPdiacylglycerol-serine O-phosphatidyltransferase
   L-serine + CDP-1,2-diisopentadecanoylglycerol (13-methyl-tetradecanoyl, iso-C15) => H+ + CMP + Phosphatidylserine (13-methyl-tetradecanoyl, iso-C15)  (cytosol)
   Genes: g.207237.CDS.2504

44. isopentadecanoyl-phosphatidylserine decarboxylase
   H+ + Phosphatidylserine (13-methyl-tetradecanoyl, iso-C15) => CO2 + Phosphatidylethanolamine (13-methyl-tetradecanoyl, iso-C15)  (cytosol)
   Genes: g.207237.CDS.2519

45. isoheptadecanoyl-1-acylglycerol-3-phosphate O-acyltransferase
   fa11coa, Iso-C17:0 CoA Isoheptadecanoyl-CoA + 1-isoheptadecanoyl-sn-glycerol 3-phosphate (15-methyl-hexadecanoyl, iso-C17) => CoA + 1,2-diisoheptadecanoyl-sn-glycerol 3-phosphate (15-methyl-hexadecanoyl, iso-C17)  (cytosol)
   Genes: g.207237.CDS.2007

46. isoheptadecanoyl-phosphatidate cytidylyltransferase
   H+ + 1,2-diisoheptadecanoyl-sn-glycerol 3-phosphate (15-methyl-hexadecanoyl, iso-C17) + CTP => Diphosphate + CDP-1,2-diisoheptadecanoylglycerol (15-methyl-hexadecanoyl, iso-C17)  (cytosol)
   Genes: g.207237.CDS.482

47. isoheptadecanoyl-CDPdiacylglycerolsn-glycerol-3-phosphate 3-phosphatidyltransferase
   CDP-1,2-diisoheptadecanoylglycerol (15-methyl-hexadecanoyl, iso-C17) + Glycerol 3-phosphate => H+ + CMP + Phosphatidylglycerophosphate (15-methyl-hexadecanoyl, iso-C17)  (cytosol)
   Genes: unknown gene

48. isoheptadecanoyl-Phosphatidylglycerophosphate phosphohydrolase
   H2O + Phosphatidylglycerophosphate (15-methyl-hexadecanoyl, iso-C17) => phosphate + Phosphatidylglycerol (15-methyl-hexadecanoyl, iso-C17)  (cytosol)
   Genes: unknown gene

49. isoheptadecanoyl-CDPdiacylglycerol-serine O-phosphatidyltransferase
   L-serine + CDP-1,2-diisoheptadecanoylglycerol (15-methyl-hexadecanoyl, iso-C17) => H+ + CMP + Phosphatidylserine (15-methyl-hexadecanoyl, iso-C17)  (cytosol)
   Genes: g.207237.CDS.2504

50. isoheptadecanoyl-phosphatidylserine decarboxylase
   H+ + Phosphatidylserine (15-methyl-hexadecanoyl, iso-C17) => CO2 + Phosphatidylethanolamine (15-methyl-hexadecanoyl, iso-C17)  (cytosol)
   Genes: g.207237.CDS.2519

51. isoheptadecanoyl-glycerol-3-phosphate O-acyltransferase
   fa11coa, Iso-C17:0 CoA Isoheptadecanoyl-CoA + Glycerol 3-phosphate => CoA + 1-isoheptadecanoyl-sn-glycerol 3-phosphate (15-methyl-hexadecanoyl, iso-C17)  (cytosol)
   Genes: unknown gene

52. isohexadecanoyl-1-acylglycerol-3-phosphate O-acyltransferase
   fa6coa,Iso-C16:0 CoA Isohexadecanoyl-CoA + 1-isohexadecanoyl-sn-glycerol 3-phosphate (14-methyl-pentadecanoyl, iso-C16) => H+ + CoA + 1,2-diisohexadecanoyl-sn-glycerol 3-phosphate (14-methyl-pentadecanoyl, iso-C16)  (cytosol)
   Genes: g.207237.CDS.2007

53. isohexadecanoyl-phosphatidate cytidylyltransferase
   H+ + 1,2-diisohexadecanoyl-sn-glycerol 3-phosphate (14-methyl-pentadecanoyl, iso-C16) + CTP => Diphosphate + CDP-1,2-diisohexadecanoylglycerol (14-methyl-pentadecanoyl, iso-C16)  (cytosol)
   Genes: g.207237.CDS.482

54. isohexadecanoyl-CDPdiacylglycerol-serine O-phosphatidyltransferase
   L-serine + CDP-1,2-diisohexadecanoylglycerol (14-methyl-pentadecanoyl, iso-C16) => H+ + CMP + Phosphatidylserine (14-methyl-pentadecanoyl, iso-C16)  (cytosol)
   Genes: g.207237.CDS.2504

55. isohexadecanoyl-phosphatidylserine decarboxylase
   H+ + Phosphatidylserine (14-methyl-pentadecanoyl, iso-C16) => CO2 + Phosphatidylethanolamine (14-methyl-pentadecanoyl, iso-C16)  (cytosol)
   Genes: g.207237.CDS.2519

56. anteisopentadecanoyl-1-acylglycerol-3-phosphate O-acyltransferase
   1-anteisopentadecanoyl-sn-glycerol 3-phosphate (12-methyl-tetradecanoyl, anteiso-C15) + fa4coa,Anteiso-C15:0 CoA Anteisopentadecanoyl-CoA => H+ + CoA + 1,2-dianteisopentadecanoyl-sn-glycerol 3-phosphate (12-methyl-tetradecanoyl, anteiso-C15)  (cytosol)
   Genes: g.207237.CDS.2007

57. anteisopentadecanoyl-phosphatidate cytidylyltransferase
   H+ + 1,2-dianteisopentadecanoyl-sn-glycerol 3-phosphate (12-methyl-tetradecanoyl, anteiso-C15) + CTP => Diphosphate + CDP-1,2-dianteisopentadecanoylglycerol (12-methyl-tetradecanoyl, anteiso-C15)  (cytosol)
   Genes: g.207237.CDS.482

58. anteisopentadecanoyl-CDPdiacylglycerol-serine O-phosphatidyltransferase
   L-serine + CDP-1,2-dianteisopentadecanoylglycerol (12-methyl-tetradecanoyl, anteiso-C15) => H+ + CMP + Phosphatidylserine (12-methyl-tetradecanoyl, anteiso-C15)  (cytosol)
   Genes: g.207237.CDS.2504

59. anteisopentadecanoyl-phosphatidylserine decarboxylase
   H+ + Phosphatidylserine (12-methyl-tetradecanoyl, anteiso-C15) => CO2 + Phosphatidylethanolamine (12-methyl-tetradecanoyl, anteiso-C15)  (cytosol)
   Genes: g.207237.CDS.2519

60. anteisoheptadecanoyl-1-acylglycerol-3-phosphate O-acyltransferase
   1-anteisoheptadecanoyl-sn-glycerol 3-phosphate (14-methyl-hexadecanoyl, anteiso-C17) + fa12coa,Anteiso-C17:0 CoA Anteisoheptadecanoyl-CoA => CoA + 1,2-dianteisoheptadecanoyl-sn-glycerol 3-phosphate (14-methyl-hexadecanoyl, anteiso-C17)  (cytosol)
   Genes: g.207237.CDS.2007

61. anteisoheptadecanoyl-phosphatidate cytidylyltransferase
   H+ + 1,2-dianteisoheptadecanoyl-sn-glycerol 3-phosphate (14-methyl-hexadecanoyl, anteiso-C17) + CTP => Diphosphate + CDP-1,2-dianteisoheptadecanoylglycerol (14-methyl-hexadecanoyl, anteiso-C17)  (cytosol)
   Genes: g.207237.CDS.482

62. anteisoheptadecanoyl-CDPdiacylglycerolsn-glycerol-3-phosphate 3-phosphatidyltransferase
   CDP-1,2-dianteisoheptadecanoylglycerol (14-methyl-hexadecanoyl, anteiso-C17) + Glycerol 3-phosphate => H+ + CMP + Phosphatidylglycerophosphate (14-methyl-hexadecanoyl, anteiso-C17)  (cytosol)
   Genes: unknown gene

63. anteisoheptadecanoyl-Phosphatidylglycerophosphate phosphohydrolase
   H2O + Phosphatidylglycerophosphate (14-methyl-hexadecanoyl, anteiso-C17) => phosphate + Phosphatidylglycerol (14-methyl-hexadecanoyl, anteiso-C17)  (cytosol)
   Genes: unknown gene

64. anteisoheptadecanoyl-CDPdiacylglycerol-serine O-phosphatidyltransferase
   L-serine + CDP-1,2-dianteisoheptadecanoylglycerol (14-methyl-hexadecanoyl, anteiso-C17) => H+ + CMP + Phosphatidylserine (14-methyl-hexadecanoyl, anteiso-C17)  (cytosol)
   Genes: g.207237.CDS.2504

65. anteisoheptadecanoyl-phosphatidylserine decarboxylase
   H+ + Phosphatidylserine (14-methyl-hexadecanoyl, anteiso-C17) => CO2 + Phosphatidylethanolamine (14-methyl-hexadecanoyl, anteiso-C17)  (cytosol)
   Genes: g.207237.CDS.2519

66. anteisoheptadecanoyl-glycerol-3-phosphate O-acyltransferase
   fa12coa,Anteiso-C17:0 CoA Anteisoheptadecanoyl-CoA + Glycerol 3-phosphate => CoA + 1-anteisoheptadecanoyl-sn-glycerol 3-phosphate (14-methyl-hexadecanoyl, anteiso-C17)  (cytosol)
   Genes: unknown gene

67. CDP-diacylglycerol synthetase (n-C12:0), EC 2.7.7.41
   H+ + 1,2-didodecanoyl-sn-glycerol 3-phosphate + CTP => Diphosphate + CDP-1,2-didodecanoylglycerol  (cytosol)
   Genes: g.207237.CDS.482

68. Phosphatidylserine syntase (n-C12:0), EC 2.7.8.8
   L-serine + CDP-1,2-didodecanoylglycerol => H+ + CMP + phosphatidylserine (didodecanoyl, n-C12:0)  (cytosol)
   Genes: g.207237.CDS.2504

69. Phosphatidylserine decarboxylase (n-C12:0), EC 4.1.1.65
   H+ + phosphatidylserine (didodecanoyl, n-C12:0) => CO2 + phosphatidylethanolamine (didodecanoyl, n-C12:0)  (cytosol)
   Genes: g.207237.CDS.2519

70. 1-tetradec-7-enoyl-sn-glycerol 3-phosphate O-acyltransferase (n-C14:1), EC 2.3.1.51
   1-tetradec-7-enoyl-sn-glycerol 3-phosphate + cis-tetradec-7-enoyl-[acyl-carrier protein] (n-C14:1) => acyl carrier protein + 1,2-ditetradec-7-enoyl-sn-glycerol 3-phosphate  (cytosol)
   Genes: g.207237.CDS.2007

71. CDP-diacylglycerol synthetase (n-C14:1), EC 2.7.7.41
   H+ + 1,2-ditetradec-7-enoyl-sn-glycerol 3-phosphate + CTP => Diphosphate + CDP-1,2-ditetradec-7-enoylglycerol  (cytosol)
   Genes: g.207237.CDS.482

72. Phosphatidylserine syntase (n-C14:1)
   L-serine + CDP-1,2-ditetradec-7-enoylglycerol => H+ + CMP + phosphatidylserine (ditetradec-7-enoyl, n-C14:1)  (cytosol)
   Genes: g.207237.CDS.2504

73. Phosphatidylserine decarboxylase (n-C14:1)
   H+ + phosphatidylserine (ditetradec-7-enoyl, n-C14:1) => CO2 + phosphatidylethanolamine (ditetradec-7-enoyl, n-C14:1)  (cytosol)
   Genes: g.207237.CDS.2519

74. 1-hexadecanoyl-sn-glycerol 3-phosphate O-acyltransferase (n-C16:0), EC 2.3.1.51
   Palmitoyl-ACP (n-C16:0ACP) + 1-hexadecanoyl-sn-glycerol 3-phosphate => acyl carrier protein + 1,2-dihexadecanoyl-sn-glycerol 3-phosphate  (cytosol)
   Genes: g.207237.CDS.2007

75. 1-hexadec-7-enoyl-sn-glycerol 3-phosphate O-acyltransferase (n-C16:1), EC 2.3.1.51
   1-hexadec-9-enoyl-sn-glycerol 3-phosphate + cis-hexadec-9-enoyl-[acyl-carrier protein] (n-C16:1) => acyl carrier protein + 1,2-dihexadec-9-enoyl-sn-glycerol 3-phosphate  (cytosol)
   Genes: g.207237.CDS.2007

76. CDP-diacylglycerol synthetase (n-C16:1), EC 2.7.7.41
   H+ + 1,2-dihexadec-9-enoyl-sn-glycerol 3-phosphate + CTP => Diphosphate + CDP-1,2-dihexadec-9-enoylglycerol  (cytosol)
   Genes: g.207237.CDS.482

77. Phosphatidylserine syntase (n-C16:1), EC 2.7.8.8
   L-serine + CDP-1,2-dihexadec-9-enoylglycerol => H+ + CMP + phosphatidylserine (dihexadec-9-enoyl, n-C16:1)  (cytosol)
   Genes: g.207237.CDS.2504

78. Phosphatidylserine decarboxylase (n-C16:1), EC 4.1.1.65
   H+ + phosphatidylserine (dihexadec-9-enoyl, n-C16:1) => CO2 + phosphatidylethanolamine (dihexadec-9enoyl, n-C16:1)  (cytosol)
   Genes: g.207237.CDS.2519

79. 1-octadecanoyl-sn-glycerol 3-phosphate O-acyltransferase (n-C18:0), EC 2.3.1.51
   Octadecanoyl-ACP (n-C18:0ACP) + 1-octadecanoyl-sn-glycerol 3-phosphate => acyl carrier protein + 1,2-dioctadecanoyl-sn-glycerol 3-phosphate  (cytosol)
   Genes: g.207237.CDS.2007

80. 1-octadec-7-enoyl-sn-glycerol 3-phosphate O-acyltransferase (n-C18:1), EC 2.3.1.51
   1-octadec-11-enoyl-sn-glycerol 3-phosphate + cis-octadec-11-enoyl-[acyl-carrier protein] (n-C18:1) => acyl carrier protein + 1,2-dioctadec-11-enoyl-sn-glycerol 3-phosphate  (cytosol)
   Genes: g.207237.CDS.2007

81. CDP-diacylglycerol synthetase (n-C18:1), EC 2.7.7.41
   H+ + 1,2-dioctadec-11-enoyl-sn-glycerol 3-phosphate + CTP => Diphosphate + CDP-1,2-dioctadec-11-enoylglycerol  (cytosol)
   Genes: g.207237.CDS.482

82. Phosphatidylserine syntase (n-C18:1), EC 2.7.8.8
   L-serine + CDP-1,2-dioctadec-11-enoylglycerol => H+ + CMP + phosphatidylserine (dioctadec-11-enoyl, n-C18:1)  (cytosol)
   Genes: g.207237.CDS.2504

83. Phosphatidylserine decarboxylase (n-C18:1), EC 4.1.1.65
   H+ + phosphatidylserine (dioctadec-11-enoyl, n-C18:1) => CO2 + phosphatidylethanolamine (dioctadec-11-enoyl, n-C18:1)  (cytosol)
   Genes: g.207237.CDS.2519

84. Glycerophosphodiester phosphodiesterase (Glycerophosphocholine), EC 3.1.4.2, 3.1.4.46
   H2O + sn-Glycero-3-phosphocholine => H+ + Choline + Glycerol 3-phosphate  (cytosol)
   Genes: g.207237.CDS.811

85. glycerol-3-phosphate acyltransferase (C14:0), EC 2.3.1.15
   Myristoyl-ACP (n-C14:0ACP) + Glycerol 3-phosphate => acyl carrier protein + 1-tetradecanoyl-sn-glycerol 3-phosphate  (cytosol)

86. 1-tetradecanoyl-sn-glycerol 3-phosphate O-acyltransferase (n-C14:0), EC 2.3.1.51
   Myristoyl-ACP (n-C14:0ACP) + 1-tetradecanoyl-sn-glycerol 3-phosphate => acyl carrier protein + 1,2-ditetradecanoyl-sn-glycerol 3-phosphate  (cytosol)
   Genes: g.207237.CDS.2007

87. glycerol-3-phosphate dehydrogenase (NAD), EC 1.1.1.8, 1.1.1.94
   NAD+ + Glycerol 3-phosphate <=> H+ + NADH + Dihydroxyacetone phosphate  (cytosol)
   Genes: g.207237.CDS.461 or g.207237.CDS.461

88. alkaline phosphatase, EC 3.1.3, 3.1.3.1, 3.1.3.2
   H2O + Dihydroxyacetone phosphate => phosphate + glycerone  (cytosol)
   Genes: g.207237.CDS.138

89. glycerol-3-phosphate dehydrogenase (NADP), EC 1.1.1.94
   NADP+ + Glycerol 3-phosphate <=> H+ + NADPH + Dihydroxyacetone phosphate  (cytosol)
   Genes: g.207237.CDS.461 or g.207237.CDS.461

90. Glycerophosphodiester phosphodiesterase (Glycerophosphoethanolamine), EC 3.1.4.2, 3.1.4.46
   H2O + sn-Glycero-3-phosphoethanolamine => H+ + Ethanolamine + Glycerol 3-phosphate  (cytosol)
   Genes: g.207237.CDS.811

91. Glycerophosphodiester phosphodiesterase (Glycerophosphoglycerol), EC 3.1.4.46
   H2O + Glycerophosphoglycerol => H+ + Glycerol + Glycerol 3-phosphate  (cytosol)
   Genes: g.207237.CDS.811

92. phosphoethanolamine cytidyltransferase, EC 2.7.7.14
   H+ + CTP + O-phosphonatoethanaminium(1-) => Diphosphate + CDP-ethanolamine(1-)  (cytosol)
   Genes: g.207237.CDS.976

Genes: g.207237.CDS.1509, g.207237.CDS.2007, g.207237.CDS.138, g.207237.CDS.1707, g.207237.CDS.960, g.207237.CDS.482, g.207237.CDS.461, g.207237.CDS.811, g.207237.CDS.976, g.207237.CDS.2519, g.207237.CDS.2504